A KEGG organism pathway
Organism: Xenorhabdus nematophila AN6/1 (Prokaryotes > Bacteria > Enterobacteria > Xenorhabdus)
Derived from the reference map by orthology, which does not show that the pathway is active here.

Reactions
  Hydrogen selenide => Selenophosphoric acid. ATP + Hydrogen selenide + H2O <=> AMP + Selenophosphoric acid + Orthophosphate (R03595, EC 2.7.9.3). Catalysed by selenide, water dikinase: selD (XNC2_2401).
  Selenate => Adenylyl selenate. ATP + Selenate <=> Diphosphate + Adenylyl selenate (R04929, EC 2.7.7.4). Catalysed by bifunctional enzyme CysN/CysC: nodQ (XNC2_3362); sulfate adenylyltransferase subunit 1: cysN (XNC2_3709); sulfate adenylyltransferase subunit 2: cysD (XNC2_3710), nodP (XNC2_3363).
  Se-Methyl-L-selenocysteine => Methaneselenol. Se-Methyl-L-selenocysteine + H2O <=> Pyruvate + Ammonia + Methaneselenol (R09366, EC 4.4.1.1). Catalysed by cystathionine gamma-lyase: metB (XNC2_1019).
  L-Selenocysteine => L-Selenocystathionine. O-Phosphorylhomoserine + L-Selenocysteine <=> L-Selenocystathionine + Orthophosphate (R04944, EC 2.5.1.48). Catalysed by cystathionine gamma-synthase: metB (XNC2_0229).
  L-Selenocystathionine => Selenohomocysteine. L-Selenocystathionine + H2O <=> Selenohomocysteine + Ammonia + Pyruvate (R04941, EC 4.4.1.13). Catalysed by cysteine-S-conjugate beta-lyase: metC (XNC2_3617).
  Selenohomocysteine => L-Selenomethionine. Selenohomocysteine + 5-Methyltetrahydropteroyltri-L-glutamate <=> L-Selenomethionine + Tetrahydropteroyltri-L-glutamate (R09365, EC 2.1.1.14). Catalysed by 5-methyltetrahydropteroyltriglutamate--homocysteine methyltransferase: metE (XNC2_3746).
  L-Selenomethionine => Methaneselenol. L-Selenomethionine + H2O <=> Methaneselenol + Ammonia + 2-Oxobutanoate (R04770, EC 4.4.1.1). Catalysed by cystathionine gamma-lyase: metB.
  L-Selenomethionine => Selenomethionyl-tRNA(Met). ATP + L-Selenomethionine + tRNA(Met) <=> AMP + Diphosphate + Selenomethionyl-tRNA(Met) (R04773, EC 6.1.1.10). Catalysed by methionyl-tRNA synthetase: XNC2_0248, metG (XNC2_1458).
  L-Selenocysteine => L-Selenocystathionine. O-Succinyl-L-homoserine + L-Selenocysteine <=> L-Selenocystathionine + Succinate (R04946, EC 2.5.1.48). Catalysed by cystathionine gamma-synthase: metB.
  Selenite => Hydrogen selenide. Hydrogen selenide + 3 NADP+ + 3 H2O <=> Selenite + 3 NADPH + 5 H+ (R03596, EC 1.8.1.9). Catalysed by thioredoxin reductase (NADPH): trxB (XNC2_1504).
  Methylselenic acid => Methaneselenol. 2 NADPH + 2 H+ + Methylselenic acid <=> 2 NADP+ + 2 H2O + Methaneselenol (R09372, EC 1.8.1.9). Catalysed by thioredoxin reductase (NADPH): trxB.

The pathway described above: Selenocompound metabolism - Xenorhabdus nematophila AN6/1
KEGG pathway xnm00450
Class: Metabolism > Metabolism of other amino acids
